# Nucleotide metabolism - Cimex lectularius (bed bug)
KEGG pathway clec01232
Organism: Cimex lectularius (bed bug) (Eukaryotes > Animals > Insects > other Insecta)
Genes are placed on KEGG's reference pathway by orthology. The organism may not use every step.
Class: Pathway map

## Deoxyribonucleotide biosynthesis, ADP/GDP/CDP/UDP => dATP/dGTP/dCTP/dUTP (module M00053, complete in this genome)
Step 1: ADP => dADP. dADP + Thioredoxin disulfide + H2O <=> Thioredoxin + ADP (R02017, EC 1.17.4.1). Catalysed by ribonucleoside-diphosphate reductase subunit M1: RnrL (106672623); ribonucleoside-diphosphate reductase subunit M2: RnrS (106663235).
Step 2: dADP <=> dATP. ATP + dADP <=> ADP + dATP (R01137, EC 2.7.4.6). Catalysed by nucleoside-diphosphate kinase: nmdyn-D6 (106660973), awd (106662865), nmdyn-D7 (106670340); adenylate/nucleoside-diphosphate kinase: 106668320.
Step 3: New starting compound: GDP => dGDP. dGDP + Thioredoxin disulfide + H2O <=> GDP + Thioredoxin (R02019, EC 1.17.4.1). Catalysed by ribonucleoside-diphosphate reductase subunit M1: RnrL; ribonucleoside-diphosphate reductase subunit M2: RnrS.
Step 4: dGDP <=> dGTP. ATP + dGDP <=> ADP + dGTP (R01857, EC 2.7.4.6). Catalysed by nucleoside-diphosphate kinase: nmdyn-D6, awd, nmdyn-D7; adenylate/nucleoside-diphosphate kinase: 106668320.
Step 5: New starting compound: CDP => dCDP. dCDP + Thioredoxin disulfide + H2O <=> Thioredoxin + CDP (R02024, EC 1.17.4.1). Catalysed by ribonucleoside-diphosphate reductase subunit M1: RnrL; ribonucleoside-diphosphate reductase subunit M2: RnrS.
Step 6: dCDP <=> dCTP. ATP + dCDP <=> ADP + dCTP (R02326, EC 2.7.4.6). Catalysed by nucleoside-diphosphate kinase: nmdyn-D6, awd, nmdyn-D7; adenylate/nucleoside-diphosphate kinase: 106668320.
Step 7: New starting compound: UDP <=> dUDP. dUDP + Thioredoxin disulfide + H2O <=> Thioredoxin + UDP (R02018, EC 1.17.4.1). Catalysed by ribonucleoside-diphosphate reductase subunit M1: RnrL; ribonucleoside-diphosphate reductase subunit M2: RnrS.
Step 8: dUDP <=> dUTP. ATP + dUDP <=> ADP + dUTP (R02331, EC 2.7.4.6). Catalysed by nucleoside-diphosphate kinase: nmdyn-D6, awd, nmdyn-D7; adenylate/nucleoside-diphosphate kinase: 106668320.

## Adenine ribonucleotide degradation, AMP => Urate (module M00958, complete in this genome)
Step 1: AMP => IMP. AMP + H2O <=> IMP + Ammonia (R00181, EC 3.5.4.6). Catalysed by AMP deaminase: 106664718, 106664876.
Step 2: IMP => Inosine. IMP + H2O <=> Inosine + Orthophosphate (R01126, EC 3.1.3.5). Catalysed by 5'-nucleotidase: 106662621, Nt5b (106673437); 5'-nucleotidase: 106662735, 106662736.
Step 3: From the substrate of step 1: AMP => Adenosine. AMP + H2O <=> Adenosine + Orthophosphate (R00183, EC 3.1.3.5). Catalysed by 5'-nucleotidase: 106662621, Nt5b; 5'-nucleotidase: 106662735, 106662736.
Step 4: Adenosine => Inosine. Reaction R01560. No gene is listed for this step.
Step 5: Inosine <=> Hypoxanthine. Inosine + Orthophosphate <=> Hypoxanthine + alpha-D-Ribose 1-phosphate (R01863, EC 2.4.2.1). Catalysed by purine-nucleoside phosphorylase: 106671151.
Step 6: Hypoxanthine => Xanthine. Hypoxanthine + NAD+ + H2O <=> Xanthine + NADH + H+ (R01768, EC 1.17.1.4). Catalysed by xanthine dehydrogenase/oxidase: 106667598, 106667714, 106667742, 106669696, 106669697. Alternatively: Hypoxanthine + Oxygen + H2O <=> Xanthine + Hydrogen peroxide (R01769, EC 1.17.3.2). Catalysed by xanthine dehydrogenase/oxidase: 106667598, 106667714, 106667742, 106669696, 106669697.
Step 7: Xanthine => Urate. Xanthine + NAD+ + H2O <=> Urate + NADH + H+ (R02103, EC 1.17.1.4). Catalysed by xanthine dehydrogenase/oxidase: 106667598, 106667714, 106667742, 106669696, 106669697. Alternatively: Xanthine + H2O + Oxygen <=> Urate + Hydrogen peroxide (R02107, EC 1.17.3.2). Catalysed by xanthine dehydrogenase/oxidase: 106667598, 106667714, 106667742, 106669696, 106669697.

## Adenine ribonucleotide biosynthesis, IMP => ADP,ATP (module M00049, complete in this genome)
Step 1: IMP => N6-(1,2-Dicarboxyethyl)-AMP. GTP + IMP + L-Aspartate <=> GDP + Orthophosphate + N6-(1,2-Dicarboxyethyl)-AMP (R01135, EC 6.3.4.4). Catalysed by adenylosuccinate synthase: Adss (106663328).
Step 2: N6-(1,2-Dicarboxyethyl)-AMP => AMP. N6-(1,2-Dicarboxyethyl)-AMP <=> Fumarate + AMP (R01083, EC 4.3.2.2). Catalysed by adenylosuccinate lyase: Adsl (106668410).
Step 3: AMP <=> ADP. ATP + AMP <=> 2 ADP (R00127, EC 2.7.4.3). Catalysed by adenylate kinase: 106660852, 106661259, Ak1 (106668846); adenylate kinase: Ak6 (106670520); adenylate/nucleoside-diphosphate kinase: 106668320. Alternatively: Nucleoside triphosphate + AMP <=> NDP + ADP (R00333, EC 2.7.4.10). Catalysed by nucleoside-triphosphate--adenylate kinase: 106672533.
Step 4: ADP <=> ATP. ATP + NDP <=> ADP + Nucleoside triphosphate (R00331, EC 2.7.4.6). Catalysed by nucleoside-diphosphate kinase: nmdyn-D6, awd, nmdyn-D7; adenylate/nucleoside-diphosphate kinase: 106668320.

## Guanine ribonucleotide biosynthesis, IMP => GDP,GTP (module M00050, complete in this genome)
Step 1: IMP => Xanthosine 5'-phosphate. IMP + NAD+ + H2O <=> Xanthosine 5'-phosphate + NADH + H+ (R01130, EC 1.1.1.205). Catalysed by IMP dehydrogenase: ras (106666608).
Step 2: Xanthosine 5'-phosphate => GMP. ATP + Xanthosine 5'-phosphate + Ammonia <=> AMP + Diphosphate + GMP (R01230, EC 6.3.5.2). Catalysed by GMP synthase (glutamine-hydrolysing): bur (106668449). Alternatively: ATP + Xanthosine 5'-phosphate + L-Glutamine + H2O <=> AMP + Diphosphate + GMP + L-Glutamate (R01231, EC 6.3.5.2). Catalysed by GMP synthase (glutamine-hydrolysing): bur.
Step 3: GMP <=> GDP. ATP + GMP <=> ADP + GDP (R00332, EC 2.7.4.8). Catalysed by guanylate kinase: 106667200.
Step 4: GDP <=> GTP. ATP + GDP <=> ADP + GTP (R00330, EC 2.7.4.6). Catalysed by nucleoside-diphosphate kinase: nmdyn-D6, awd, nmdyn-D7; adenylate/nucleoside-diphosphate kinase: 106668320.

## Pyrimidine ribonucleotide biosynthesis, UMP => UDP/UTP,CDP/CTP (module M00052, complete in this genome)
Step 1: UMP <=> UDP. ATP + UMP <=> ADP + UDP (R00158, EC 2.7.4.14). Catalysed by UMP-CMP kinase: Dak1 (106665041); UMP-CMP kinase 2, mitochondrial: 106663228.
Step 2: UDP <=> UTP. ATP + UDP <=> ADP + UTP (R00156, EC 2.7.4.6). Catalysed by nucleoside-diphosphate kinase: nmdyn-D6, awd, nmdyn-D7; adenylate/nucleoside-diphosphate kinase: 106668320.
Step 3: UTP => CTP. ATP + UTP + Ammonia <=> ADP + Orthophosphate + CTP (R00571, EC 6.3.4.2). Catalysed by CTP synthase: Ctps (106664294). Alternatively: ATP + UTP + L-Glutamine + H2O <=> ADP + Orthophosphate + CTP + L-Glutamate (R00573, EC 6.3.4.2). Catalysed by CTP synthase: Ctps.
Step 4: CTP <=> CDP. ATP + CDP <=> ADP + CTP (R00570, EC 2.7.4.6). Catalysed by nucleoside-diphosphate kinase: nmdyn-D6, awd, nmdyn-D7; adenylate/nucleoside-diphosphate kinase: 106668320.

## Guanine ribonucleotide degradation, GMP => Urate (module M00959, complete in this genome)
Step 1: GMP => Guanosine. GMP + H2O <=> Guanosine + Orthophosphate (R01227, EC 3.1.3.5). Catalysed by 5'-nucleotidase: 106662621, Nt5b; 5'-nucleotidase: 106662735, 106662736.
Step 2: Guanosine <=> Guanine. Guanosine + Orthophosphate <=> Guanine + alpha-D-Ribose 1-phosphate (R02147, EC 2.4.2.1). Catalysed by purine-nucleoside phosphorylase: 106671151.
Step 3: Guanine => Xanthine. Guanine + H2O <=> Xanthine + Ammonia (R01676, EC 3.5.4.3). Catalysed by guanine deaminase: DhpD (106664936).
Step 4: Xanthine => Urate. Reaction R02103 (106667598, 106667714, 106667742, 106669696, 106669697), as in step 7 of module M00958. Alternatively: Reaction R02107 (106667598, 106667714, 106667742, 106669696, 106669697), as in step 7 of module M00958.

## Pyrimidine deoxyribonucleotide biosynthesis, UDP => dTTP (module M00938, partly present)
Step 1: UDP <=> dUDP. Reaction R02018 (RnrL, RnrS), as in step 7 of module M00053.
Step 2: dUDP <=> dUTP. Reaction R02331 (nmdyn-D6, awd, nmdyn-D7, 106668320), as in step 8 of module M00053.
Step 3: dUTP => dUMP. dUTP + H2O <=> dUMP + Diphosphate (R02100, EC 3.6.1.23). Catalysed by dUTP diphosphatase: dUTPase (106664443).
Step 4: dUMP => dTMP. Reaction R02101 or R06613. No gene is listed for this step.
Step 5: dTMP => dTDP. ATP + dTMP <=> ADP + dTDP (R02094, EC 2.7.4.9). Catalysed by dTMP kinase: 106665803.
Step 6: dTDP <=> dTTP. ATP + dTDP <=> ADP + dTTP (R02093, EC 2.7.4.6). Catalysed by nucleoside-diphosphate kinase: nmdyn-D6, awd, nmdyn-D7; adenylate/nucleoside-diphosphate kinase: 106668320.

## Further reactions
Adenine <=> AMP. AMP + Diphosphate <=> Adenine + 5-Phospho-alpha-D-ribose 1-diphosphate (R00190, EC 2.4.2.7). Catalysed by adenine phosphoribosyltransferase: Aprt (106668838).
GDP => GMP. GDP + H2O <=> GMP + Orthophosphate (R00328, EC 3.6.1.6). Catalysed by soluble calcium-activated nucleotidase 1: 106669807, Apy (106669828).
GMP => IMP. IMP + Ammonia + NADP+ <=> GMP + NADPH + H+ (R01134, EC 1.7.1.7). Catalysed by GMP reductase: 106672835.
dGMP => Deoxyguanosine. dGMP + H2O <=> Deoxyguanosine + Orthophosphate (R01968, EC 3.1.3.5, 3.1.3.89). Catalysed by 5'-nucleotidase: 106662621, Nt5b; 5'-deoxynucleotidase: 106661290; 5'-nucleotidase: 106662735, 106662736.
Deoxyguanosine <=> Guanine. Deoxyguanosine + Orthophosphate <=> Guanine + 2-Deoxy-D-ribose 1-phosphate (R01969, EC 2.4.2.1). Catalysed by purine-nucleoside phosphorylase: 106671151.
dGMP <=> dGDP. ATP + dGMP <=> ADP + dGDP (R02090, EC 2.7.4.8). Catalysed by guanylate kinase: 106667200.
UMP => Uridine. UMP + H2O <=> Uridine + Orthophosphate (R00963, EC 3.1.3.5). Catalysed by 5'-nucleotidase: 106662621, Nt5b; 5'-nucleotidase: 106662735, 106662736.
Uridine => UMP. ATP + Uridine <=> ADP + UMP (R00964, EC 2.7.1.48). Catalysed by uridine kinase: Uck (106669550), l(2)k01209 (106673379).
Uridine => UMP. GTP + Uridine <=> GDP + UMP (R00968, EC 2.7.1.48). Catalysed by uridine kinase: Uck, l(2)k01209.
Uridine <=> Uracil. Uridine + Orthophosphate <=> Uracil + alpha-D-Ribose 1-phosphate (R01876, EC 2.4.2.3). Catalysed by uridine phosphorylase: 106661547.
CMP => Cytidine. CMP + H2O <=> Cytidine + Orthophosphate (R00511, EC 3.1.3.5, 3.1.3.91). Catalysed by 5'-nucleotidase: 106662621, Nt5b; 5'-nucleotidase: 106662735, 106662736; 7-methylguanosine nucleotidase: 106670934, 106670977.
Cytidine => CMP. ATP + Cytidine <=> ADP + CMP (R00513, EC 2.7.1.48). Catalysed by uridine kinase: Uck, l(2)k01209.
CMP <=> CDP. ATP + CMP <=> ADP + CDP (R00512, EC 2.7.4.14). Catalysed by UMP-CMP kinase: Dak1; UMP-CMP kinase 2, mitochondrial: 106663228.
Cytidine => CMP. GTP + Cytidine <=> GDP + CMP (R00517, EC 2.7.1.48). Catalysed by uridine kinase: Uck, l(2)k01209.
Cytidine => Uridine. Cytidine + H2O <=> Uridine + Ammonia (R01878, EC 3.5.4.5). Catalysed by cytidine deaminase: 106670244.
dCMP => dUMP. dCMP + H2O <=> dUMP + Ammonia (R01663, EC 3.5.4.12). Catalysed by dCMP deaminase: 106672361.
dUMP => dUDP. ATP + dUMP <=> ADP + dUDP (R02098, EC 2.7.4.9). Catalysed by dTMP kinase: 106665803.
dUMP => Deoxyuridine. dUMP + H2O <=> Deoxyuridine + Orthophosphate (R02102, EC 3.1.3.5, 3.1.3.89). Catalysed by 5'-nucleotidase: 106662621, Nt5b; 5'-deoxynucleotidase: 106661290; 5'-nucleotidase: 106662735, 106662736.
Deoxyuridine => dUMP. ATP + Deoxyuridine <=> ADP + dUMP (R02099, EC 2.7.1.21). Catalysed by thymidine kinase: 106665594, 106669414.
dCMP => Deoxycytidine. dCMP + H2O <=> Deoxycytidine + Orthophosphate (R01664, EC 3.1.3.5, 3.1.3.89). Catalysed by 5'-nucleotidase: 106662621, Nt5b; 5'-deoxynucleotidase: 106661290; 5'-nucleotidase: 106662735, 106662736.
dCMP <=> dCDP. ATP + dCMP <=> ADP + dCDP (R01665, EC 2.7.4.14). Catalysed by UMP-CMP kinase: Dak1; UMP-CMP kinase 2, mitochondrial: 106663228.
Deoxycytidine => Deoxyuridine. Deoxycytidine + H2O <=> Deoxyuridine + Ammonia (R02485, EC 3.5.4.5). Catalysed by cytidine deaminase: 106670244.
dTMP => Thymidine. dTMP + H2O <=> Thymidine + Orthophosphate (R01569, EC 3.1.3.5, 3.1.3.89). Catalysed by 5'-nucleotidase: 106662621, Nt5b; 5'-deoxynucleotidase: 106661290; 5'-nucleotidase: 106662735, 106662736.
Thymidine => dTMP. ATP + Thymidine <=> ADP + dTMP (R01567, EC 2.7.1.21). Catalysed by thymidine kinase: 106665594, 106669414.
Thymidine <=> Thymine. Thymidine + Orthophosphate <=> Thymine + 2-Deoxy-D-ribose 1-phosphate (R01570, EC 2.4.2.4). Catalysed by thymidine phosphorylase: 106663889.
Adenosine <=> AMP. ATP + Adenosine <=> ADP + AMP (R00185, EC 2.7.1.20). Catalysed by adenosine kinase: Adk2 (106668639).
Adenosine <=> Adenine. Adenosine + Orthophosphate <=> Adenine + alpha-D-Ribose 1-phosphate (R01561, EC 2.4.2.1). Catalysed by purine-nucleoside phosphorylase: 106671151.
Xanthosine 5'-phosphate => Xanthosine. Xanthosine 5'-phosphate + H2O <=> Xanthosine + Orthophosphate (R02719, EC 3.1.3.5). Catalysed by 5'-nucleotidase: 106662621, Nt5b; 5'-nucleotidase: 106662735, 106662736.
Xanthosine <=> Xanthine. Xanthosine + Orthophosphate <=> Xanthine + alpha-D-Ribose 1-phosphate (R02297, EC 2.4.2.1). Catalysed by purine-nucleoside phosphorylase: 106671151.
XTP => Xanthosine 5'-phosphate. XTP + H2O <=> Xanthosine 5'-phosphate + Diphosphate (R02720, EC 3.6.1.66). Catalysed by XTP/dITP diphosphohydrolase: 106665840.
dIDP <=> dITP. ATP + dIDP <=> ADP + dITP (R03530, EC 2.7.4.6). Catalysed by nucleoside-diphosphate kinase: nmdyn-D6, awd, nmdyn-D7; adenylate/nucleoside-diphosphate kinase: 106668320.
dITP => 2'-Deoxyinosine 5'-phosphate. dITP + H2O <=> 2'-Deoxyinosine 5'-phosphate + Diphosphate (R03531, EC 3.6.1.66). Catalysed by XTP/dITP diphosphohydrolase: 106665840.
2'-Deoxyinosine 5'-phosphate => Deoxyinosine. 2'-Deoxyinosine 5'-phosphate + H2O <=> Deoxyinosine + Orthophosphate (R12958, EC 3.1.3.5, 3.1.3.89). Catalysed by 5'-nucleotidase: 106662621, Nt5b; 5'-deoxynucleotidase: 106661290; 5'-nucleotidase: 106662735, 106662736.
Deoxyinosine <=> Hypoxanthine. Deoxyinosine + Orthophosphate <=> Hypoxanthine + 2-Deoxy-D-ribose 1-phosphate (R02748, EC 2.4.2.1). Catalysed by purine-nucleoside phosphorylase: 106671151.
dIDP => 2'-Deoxyinosine 5'-phosphate. dIDP + H2O <=> 2'-Deoxyinosine 5'-phosphate + Orthophosphate (R10235, EC 3.6.1.64). Catalysed by U8 snoRNA-decapping enzyme: 106661250, 106669818.
IDP <=> ITP. ATP + IDP <=> ADP + ITP (R00722, EC 2.7.4.6). Catalysed by nucleoside-diphosphate kinase: nmdyn-D6, awd, nmdyn-D7; adenylate/nucleoside-diphosphate kinase: 106668320.
IDP => IMP. IDP + H2O <=> IMP + Orthophosphate (R00961, EC 3.6.1.6, 3.6.1.64). Catalysed by soluble calcium-activated nucleotidase 1: 106669807, Apy; U8 snoRNA-decapping enzyme: 106661250, 106669818.
dAMP <=> dADP. ATP + dAMP <=> ADP + dADP (R01547, EC 2.7.4.3). Catalysed by adenylate kinase: 106660852, 106661259, Ak1; adenylate kinase: Ak6; adenylate/nucleoside-diphosphate kinase: 106668320.
dAMP => Deoxyadenosine. dAMP + H2O <=> Deoxyadenosine + Orthophosphate (R02088, EC 3.1.3.5, 3.1.3.89). Catalysed by 5'-nucleotidase: 106662621, Nt5b; 5'-deoxynucleotidase: 106661290; 5'-nucleotidase: 106662735, 106662736.
Deoxyadenosine <=> Adenine. Deoxyadenosine + Orthophosphate <=> Adenine + 2-Deoxy-D-ribose 1-phosphate (R02557, EC 2.4.2.1). Catalysed by purine-nucleoside phosphorylase: 106671151.

## Modules complete in this genome
Adenine ribonucleotide biosynthesis, IMP => ADP,ATP (M00049)
Guanine ribonucleotide biosynthesis, IMP => GDP,GTP (M00050)
Pyrimidine ribonucleotide biosynthesis, UMP => UDP/UTP,CDP/CTP (M00052)
Deoxyribonucleotide biosynthesis, ADP/GDP/CDP/UDP => dATP/dGTP/dCTP/dUTP (M00053)
Guanine ribonucleotide degradation, GMP => Urate (M00959)
Adenine ribonucleotide degradation, AMP => Urate (M00958)
